Sulfur metabolism in an organism or community that the file does not name
Subsystem of new_model_v3 (LewisLabUCSD/celegans_reconciliation), a genome-scale metabolic model of an organism or community that the file does not name. It holds 8 reactions and 8 genes.

1. 3-Phospho-5-adenylyl sulfate 3-phosphohydrolase
   H2O + 3-Phosphoadenylyl sulfate → Phosphate + Adenosine 5-phosphosulfate  (cytosol)
   Genes: ZK430.2 or Y6B3B.5

2. Sulfite:ferricytochrome-c oxidoreductase
   H2O [cytosol] + 2 Ferricytochrome c [mitochondrion] + Sulfite [cytosol] → 2 H+ [cytosol] + 2 Ferrocytochrome C [mitochondrion] + Sulfate [cytosol]
   Genes: H13N06.4

3. Sulfide:quinone oxidoreductase
   Ubiquinone + Hydrogen sulfide → Ubiquinol + Sulfur  (mitochondrion)
   Genes: F02H6.5

4. sulfur dioxygenase
   H2O + O2 + Sulfur → 2 H+ + Sulfite  (mitochondrion)
   Genes: C33A12.7

5. Thiosulfate:thiol sulfurtransferase
   Sulfite + Oxidized glutathione + Hydrogen sulfide ⇌ 2 Reduced glutathione + Thiosulfate  (mitochondrion)
   Genes: unknown gene

6. Thiosulfate oxidation (cytochrome c reducing)
   5 H2O + 8 Ferricytochrome c + Thiosulfate → 10 H+ + 8 Ferrocytochrome C + 2 Sulfate  (mitochondrion)
   Genes: E04A4.7 or ZC116.2

7. Sulfite:oxygen oxidoreductase
   H2O [cytosol] + O2 [mitochondrion] + Sulfite [cytosol] → Sulfate [cytosol] + Hydrogen peroxide [mitochondrion]
   Genes: H13N06.4

8. sulfide transport to and from mitochondrion
   Hydrogen sulfide [mitochondrion] ⇌ Hydrogen sulfide [cytosol]
   Genes: ND

Genes: ZK430.2, Y6B3B.5, H13N06.4, F02H6.5, C33A12.7, E04A4.7, ZC116.2, ND